One subsystem of KBase model GCF_000227685.2, a genome-scale metabolic model of Thioalkalivibrio paradoxus ARh 1: 3 reactions and 5 genes.
The model file names no subsystems; reactions are grouped by the subsystem or pathway that their identifiers have in BiGG, VMH, KEGG or MetaCyc, so a group may be only a fragment of its pathway.

reaction | equation | compartment | EC | gene rule | PMID
ATP:D-fructose-6-phosphate 1-phosphotransferase | ATP + D-fructose-6-phosphate ⇌ ADP + H+ + D-fructose-1,6-bisphosphate | cytosol | 2.7.1.11 | THITH_RS16800 and THITH_RS01315 | -
D-Fructose-1,6-bisphosphate 1-phosphohydrolase | H2O + D-fructose-1,6-bisphosphate → Phosphate + D-fructose-6-phosphate | cytosol | 3.1.3.11 | THITH_RS08875 and THITH_RS16795 | -
D-fructose-1,6-bisphosphate D-glyceraldehyde-3-phosphate-lyase (glycerone-phosphate-forming) | D-fructose-1,6-bisphosphate ⇌ Glycerone-phosphate + Glyceraldehyde3-phosphate | cytosol | 4.1.2.13 | THITH_RS15460 | -

Subsystem: Methane metabolism